One subsystem of AGORA2 Escherichia coli KTE112, a genome-scale metabolic model of Escherichia coli KTE112, version 2.01: 9 reactions and 17 genes.

1. N-acetylglutamate synthase, EC 2.3.1.1
   Acetyl-CoA + L-glutamate => N-acetyl-L-glutamate(2-) + CoA + H+  (cytosol)
   Genes: 1169376.3.3241_1.peg

2. Acetylornithine deacetylase, reversible, EC 3.5.1.14, 3.5.1.16
   N(2)-acetyl-L-ornithine + H2O <=> Acetate + Ornithine  (cytosol)
   Genes: 1169376.3.1531_14.peg or 1169376.3.2069_10.peg or 1169376.3.3076_14.peg or 1169376.3.3850_8.peg

3. Glycine Amidinotransferase, Cytosolic, EC 2.1.4.1
   L-arginine + Glycine <=> guanidinoacetic acid + Ornithine  (cytosol)
   Genes: WIC_RS03420 or WIC_RS24445 or WIC_RS11105 or WIC_RS20275

4. ornithine carbamoyltransferase, EC 2.1.3.3
   Carbamoyl phosphate + Ornithine <=> L-citrulline + H+ + phosphate  (cytosol)
   Genes: 1169376.3.4873_21.peg

5. Ornithine Decarboxylase, EC 4.1.1.17
   H+ + Ornithine => CO2 + Putrescine  (cytosol)
   Genes: (WIC_RS08530 or WP_001625910.1) or (WIC_RS09295 or WP_001625816.1)

6. Spermidine Synthase, EC 2.5.1.16
   S-Adenosylmethioninamine + Putrescine => 5-Methylthioadenosine + H+ + Spermidine  (cytosol)
   Genes: WIC_RS23905

7. N-acetyl-g-glutamyl-phosphate reductase, EC 1.2.1.38
   2-acetamido-5-oxopentanoate + NADP+ + phosphate <=> N-acetyl-L-gamma-glutamyl phosphate(3-) + H+ + NADPH  (cytosol)
   Genes: 1169376.3.4540_5.peg

8. L-Glutamate 5-Semialdehyde Dehydratase (Spontaneous)
   L-Glutamate 5-semialdehyde => 1-Pyrroline-5-carboxylate + H2O + H+  (cytosol)

9. L-Glutamine:Pyruvate Aminotransferase, EC 2.6.1.15
   L-glutamine + Pyruvate => 2-oxoglutaramate + L-alanine  (cytosol)
   Genes: WP_000069257.1

Subsystem: Urea cycle